A KEGG organism pathway
Organism: Staphylococcus carnosus subsp. carnosus (Prokaryotes > Bacteria > Bacilli > Staphylococcus)
Projected from a reference pathway through KEGG orthologs, so not all of it need apply to this organism.

Reaction sequence 1:
Step 1: D-Fructose 6-phosphate => D-Glucosamine 6-phosphate. L-Glutamine + D-Fructose 6-phosphate <=> L-Glutamate + D-Glucosamine 6-phosphate (R00768, EC 2.6.1.16). Catalysed by glutamine---fructose-6-phosphate transaminase (isomerizing): glmS (SCA_1657).
Step 2: D-Glucosamine 6-phosphate => alpha-D-Glucosamine 1-phosphate. alpha-D-Glucosamine 1-phosphate <=> D-Glucosamine 6-phosphate (R02060, EC 5.4.2.10). Catalysed by phosphoglucosamine mutase: glmM (SCA_1663).
Step 3: alpha-D-Glucosamine 1-phosphate => N-Acetyl-alpha-D-glucosamine 1-phosphate. Acetyl-CoA + alpha-D-Glucosamine 1-phosphate <=> CoA + N-Acetyl-alpha-D-glucosamine 1-phosphate (R05332, EC 2.3.1.157). Catalysed by bifunctional UDP-N-acetylglucosamine pyrophosphorylase / glucosamine-1-phosphate N-acetyltransferase: gcaD (SCA_0149).
Step 4: N-Acetyl-alpha-D-glucosamine 1-phosphate => UDP-N-acetyl-alpha-D-glucosamine. UTP + N-Acetyl-alpha-D-glucosamine 1-phosphate <=> Diphosphate + UDP-N-acetyl-alpha-D-glucosamine (R00416, EC 2.7.7.23). Catalysed by bifunctional UDP-N-acetylglucosamine pyrophosphorylase / glucosamine-1-phosphate N-acetyltransferase: gcaD.
Step 5: UDP-N-acetyl-alpha-D-glucosamine => UDP-N-acetyl-3-(1-carboxyvinyl)-D-glucosamine. Phosphoenolpyruvate + UDP-N-acetyl-alpha-D-glucosamine <=> UDP-N-acetyl-3-(1-carboxyvinyl)-D-glucosamine + Orthophosphate (R00660, EC 2.5.1.7). Catalysed by UDP-N-acetylglucosamine 1-carboxyvinyltransferase: murA (SCA_1603), murA2 (SCA_1627).
Step 6: UDP-N-acetyl-3-(1-carboxyvinyl)-D-glucosamine => UDP-N-acetylmuramate. UDP-N-acetylmuramate + NAD+ <=> UDP-N-acetyl-3-(1-carboxyvinyl)-D-glucosamine + NADH + H+ (R03191, EC 1.3.1.98). Catalysed by UDP-N-acetylmuramate dehydrogenase: murB (SCA_0386). Alternatively: UDP-N-acetylmuramate + NADP+ <=> UDP-N-acetyl-3-(1-carboxyvinyl)-D-glucosamine + NADPH + H+ (R03192, EC 1.3.1.98). Catalysed by UDP-N-acetylmuramate dehydrogenase: murB.

Reaction sequence 2:
Step 1: alpha-D-Glucose => alpha-D-Glucose 6-phosphate. ATP + alpha-D-Glucose <=> ADP + alpha-D-Glucose 6-phosphate (R01786, EC 2.7.1.2). Catalysed by glucokinase: glcA (SCA_1169).
Step 2: alpha-D-Glucose 6-phosphate => D-Glucose 1-phosphate. D-Glucose 1-phosphate <=> alpha-D-Glucose 6-phosphate (R00959, EC 5.4.2.2). Catalysed by phosphoglucomutase: SCA_0664.
Step 3: D-Glucose 1-phosphate => UDP-glucose. UTP + D-Glucose 1-phosphate <=> Diphosphate + UDP-glucose (R00289, EC 2.7.7.9). Catalysed by UTP--glucose-1-phosphate uridylyltransferase: gtaB (SCA_2025), SCA_2179, SCA_2180.

Reaction sequence 3:
Step 1: alpha-D-Galactose => alpha-D-Galactose 1-phosphate. ATP + alpha-D-Galactose <=> ADP + alpha-D-Galactose 1-phosphate (R01092, EC 2.7.1.6). Catalysed by galactokinase: galK (SCA_1771).
Step 2: alpha-D-Galactose 1-phosphate => UDP-alpha-D-galactose. UDP-glucose + alpha-D-Galactose 1-phosphate <=> D-Glucose 1-phosphate + UDP-alpha-D-galactose (R00955, EC 2.7.7.12). Catalysed by UDPglucose--hexose-1-phosphate uridylyltransferase: galT (SCA_1769).

Reaction sequence 4 (genes listed for only part of it):
Step 1: UDP-N-acetyl-alpha-D-glucosamine => UDP-2-acetamido-4-dehydro-2,6-dideoxyglucose. UDP-N-acetyl-alpha-D-glucosamine <=> UDP-2-acetamido-4-dehydro-2,6-dideoxyglucose + H2O (R10266, EC 4.2.1.135). Catalysed by UDP-N-acetylglucosamine 4,6-dehydratase: capD (SCA_2026), capD'' (SCA_2353).
Step 2: UDP-2-acetamido-4-dehydro-2,6-dideoxyglucose => UDP-2-acetamido-4-amino-2,4,6-trideoxy-D-galactose. Reaction R13442. No gene is listed for this step.
Step 3: UDP-2-acetamido-4-amino-2,4,6-trideoxy-D-galactose => UDP-yelosamine. ATP + UDP-2-acetamido-4-amino-2,4,6-trideoxy-D-galactose + 2-Oxoglutarate <=> ADP + Orthophosphate + UDP-yelosamine (R13401, EC 6.3.2.65). Catalysed by UDP-2-acetamido-4-amino-2,4,6-trideoxy-alpha-D-galactose:2-oxoglutarate ligase: SCA_2159.

Reaction sequence 5 (genes listed for only part of it):
Step 1: UDP-N-acetyl-alpha-D-glucosamine => UDP-N-acetyl-2-amino-2-deoxy-D-glucuronate. UDP-N-acetyl-alpha-D-glucosamine + 2 NAD+ + H2O <=> UDP-N-acetyl-2-amino-2-deoxy-D-glucuronate + 2 NADH + 2 H+ (R00421, EC 1.1.1.136). Catalysed by UDP-N-acetyl-D-glucosamine/UDP-N-acetyl-D-galactosamine dehydrogenase: capL (SCA_2348).
Step 2: UDP-N-acetyl-2-amino-2-deoxy-D-glucuronate <=> UDP-N-acetyl-D-galactosaminuronic acid. Reaction R08706. No gene is listed for this step.
Step 3: From the substrate of step 1: UDP-N-acetyl-alpha-D-glucosamine <=> UDP-N-acetyl-D-galactosamine. Reaction R00418. No gene is listed for this step.
Step 4: UDP-N-acetyl-D-galactosamine => UDP-N-acetyl-D-galactosaminuronic acid. UDP-N-acetyl-D-galactosamine + 2 NAD+ + H2O <=> UDP-N-acetyl-D-galactosaminuronic acid + 2 NADH + 2 H+ (R06894, EC 1.1.1.-). Catalysed by UDP-N-acetyl-D-glucosamine/UDP-N-acetyl-D-galactosamine dehydrogenase: capL.

Further reactions:
  D-Fructose 6-phosphate <=> D-Mannose 6-phosphate. D-Mannose 6-phosphate <=> D-Fructose 6-phosphate (R00772, EC 5.3.1.8). Catalysed by mannose-6-phosphate isomerase: SCA_1648, pmi (SCA_2439).
  UDP-glucuronate <=> UDP-D-galacturonate (R01385, EC 5.1.3.6). Catalysed by UDP-glucuronate 4-epimerase: capI (SCA_2349).
  UDP-N-acetyl-alpha-D-glucosamine <=> UDP-N-acetyl-D-mannosamine (R00420, EC 5.1.3.14). Catalysed by UDP-N-acetylglucosamine 2-epimerase (non-hydrolysing): mnaA (SCA_1614).
  UDP-glucose <=> UDP-alpha-D-galactose (R00291, EC 5.1.3.2). Catalysed by UDP-glucose 4-epimerase: galE (SCA_1770), SCA_2065, SCA_2099, SCA_2158.
  alpha-D-Glucose 6-phosphate <=> D-Fructose 6-phosphate (R13199, EC 5.3.1.9). Catalysed by glucose-6-phosphate isomerase: pgiA (SCA_0570).
  D-Fructose => D-Fructose 6-phosphate. ATP + D-Fructose <=> ADP + D-Fructose 6-phosphate (R00760, EC 2.7.1.4). Catalysed by fructokinase: SCA_2175.

The pathway described above: Biosynthesis of nucleotide sugars - Staphylococcus carnosus subsp. carnosus
KEGG pathway sca01250
Class: Pathway map

Modules complete in this genome:
  UDP-Glc biosynthesis, Glc => UDP-Glc (M00549)
  UDP-Gal biosynthesis, Gal => UDP-Gal (M00554)
  UDP-GlcNAc biosynthesis, prokaryotes, Fru-6P => UDP-GlcNAc (M00909)
  UDP-MurNAc biosynthesis, Fru-6P => UDP-MurNAc (M00995)
  UDP-D-FucNAc4N biosynthesis, UDP-GlcNAc => UDP-D-FucNAc4N (M01037)
